1496.2549.PATRIC.KEGGprot.bhi (csbl/cdifficile_diet_interactions): genome-scale metabolic model of an organism or community that the file does not name
File 1496.2549.PATRIC.KEGGprot.bhi.sbml in the GitHub repository csbl/cdifficile_diet_interactions.

The model has 1101 reactions, 1201 metabolites and 1204 genes. Metabolites by compartment: cytosol 1154, extracellular 47.
The model file names no subsystems; reactions are grouped by the subsystem or pathway that their identifiers have in BiGG, VMH, KEGG or MetaCyc, so a group may be only a fragment of its pathway.

Subsystems (reactions, genes):
- Reactions with no subsystem: 100, 182
- Purine metabolism: 72, 84
- Pyrimidine metabolism: 59, 56
- Exchange and demand reactions: 48, 0
- Transport: 40, 0
- Porphyrin and chlorophyll metabolism: 39, 46
- Glycolysis / Gluconeogenesis: 28, 66
- Cysteine and methionine metabolism: 26, 39
- Arginine and proline metabolism: 23, 45
- Fatty acid biosynthesis: 22, 14
- Alanine, aspartate and glutamate metabolism: 20, 38
- Glycine, serine and threonine metabolism: 20, 32
- Fructose and mannose metabolism: 19, 72
- Phenylalanine, tyrosine and tryptophan biosynthesis: 18, 23
- Amino sugar and nucleotide sugar metabolism: 17, 24
- Pentose phosphate pathway: 16, 33
- Starch and sucrose metabolism: 16, 35
- Methane metabolism: 15, 31
- Nicotinate and nicotinamide metabolism: 15, 16
- Phenylalanine metabolism: 15, 36
- Ubiquinone and other terpenoid-quinone biosynthesis: 15, 27
- Glycerophospholipid metabolism: 14, 20
- Pantothenate and CoA biosynthesis: 14, 13
- Terpenoid backbone biosynthesis: 14, 14
- One carbon pool by folate: 14, 9
- Galactose metabolism: 13, 40
- Histidine metabolism: 13, 21
- Valine, leucine and isoleucine biosynthesis: 13, 7
- Lysine biosynthesis: 12, 36
- Folate biosynthesis: 12, 16
- Biosynthesis of unsaturated fatty acids: 11, 5
- Riboflavin metabolism: 10, 15
- Vitamin B6 metabolism: 10, 5
- Glyoxylate and dicarboxylate metabolism: 9, 18
- Propanoate metabolism: 9, 14
- Pyruvate metabolism: 9, 25
- Thiamine metabolism: 9, 16
- Tryptophan metabolism: 9, 10
- Drug metabolism - other enzymes: 8, 14
- Fatty Acid Degradation: 8, 17
- Pentose and glucuronate interconversions: 8, 17
- Selenocompound metabolism: 8, 27
- Peptidoglycan biosynthesis: 8, 9
- Glutathione metabolism: 8, 9
- Chloroalkane and chloroalkene degradation: 8, 10
- Glycerolipid metabolism: 7, 14
- Butanoate metabolism: 7, 16
- Chlorocyclohexane and chlorobenzene degradation: 7, 4
- Nitrogen metabolism: 7, 18
- Toluene degradation: 7, 4
- Valine, leucine and isoleucine degradation: 6, 3
- Streptomycin biosynthesis: 6, 17
- Glucosinolate biosynthesis: 6, 1
- Ascorbate and aldarate metabolism: 5, 14
- Cyanoamino acid metabolism: 5, 6
- Citrate cycle (TCA cycle): 5, 5
- Tyrosine metabolism: 5, 7
- beta-Alanine metabolism: 4, 4
- Aminobenzoate degradation: 4, 8
- Lysine degradation: 4, 4
- Benzoate degradation: 4, 8
- Lipopolysaccharide biosynthesis: 4, 4
- Phenylpropanoid biosynthesis: 4, 4
- D-Arginine and D-ornithine metabolism: 4, 4
- Sulfur metabolism: 4, 5
- D-Glutamine and D-glutamate metabolism: 4, 5
- Monoterpenoid biosynthesis: 4, 1
- Biotin metabolism: 3, 4
- Styrene degradation: 3, 6
- Taurine and hypotaurine metabolism: 3, 6
- fatty acid beta-oxidation II (peroxisome): 3, 6
- D-Alanine metabolism: 3, 6
- Lipoic acid metabolism: 3, 4
- Synthesis and degradation of ketone bodies: 3, 2
- Drug metabolism - cytochrome P450: 3, 2
- Limonene and pinene degradation: 3, 4
- Fluorobenzoate degradation: 3, 3
- molybdenum cofactor biosynthesis: 2, 8
- Carbon fixation pathways in prokaryotes: 2, 2
- Phosphonate and phosphinate metabolism: 2, 2
- Fatty acid elongation: 2, 5
- dTDP-3-acetamido-alpha-D-fucose biosynthesis: 2, 2
- Inositol phosphate metabolism: 2, 3
- Butirosin and neomycin biosynthesis: 2, 4
- Naphthalene degradation: 2, 5
- Caprolactam degradation: 2, 4
- Arachidonic acid metabolism: 2, 1
- Carbon fixation in photosynthetic organisms: 2, 8
- Sphingolipid metabolism: 2, 2
- S-methyl-5'-thioadenosine degradation III: 1, 5
- Carotenoid biosynthesis: 1, 1
- enterobacterial common antigen biosynthesis: 1, 1
- trehalose degradation I (low osmolarity): 1, 6
- superpathway of (Kdo)2-lipid A biosynthesis: 1, 3
- Biosynthesis of vancomycin group antibiotics: 1, 2
- Aminoacyl-tRNA biosynthesis: 1, 1
- Tropane, piperidine and pyridine alkaloid biosynthesis: 1, 2
- acetyl-CoA fermentation to butanoate II: 1, 1
- nylon-6 oligomer degradation: 1, 1
- vancomycin resistance I: 1, 1
- cyanate degradation: 1, 2
- glycerol degradation V: 1, 3
- pyruvate fermentation to acetate and lactate I: 1, 5
- Steroid degradation: 1, 1
- C5-Branched dibasic acid metabolism: 1, 1
- Geraniol degradation: 1, 1
- superpathway of cytosolic glycolysis (plants), pyruvate dehydrogenase and TCA cycle: 1, 2
- Metabolism of xenobiotics by cytochrome P450: 1, 2
- Retinol metabolism: 1, 2
- Biosynthesis of ansamycins: 1, 6
- N-Glycan biosynthesis: 1, 2
- Ether lipid metabolism: 1, 1
- citrate lyase activation: 1, 1
- Biosynthesis of 12-, 14- and 16-membered macrolides: 1, 1
- Biosynthesis of siderophore group nonribosomal peptides: 1, 1
- Xylene degradation: 1, 1
- Steroid hormone biosynthesis: 1, 1
- rubber biosynthesis: 1, 0
- poly(ribitol phosphate) wall teichoic acid biosynthesis I (B. subtilis): 1, 0
- iron reduction and absorption: 1, 0
- ATP biosynthesis: 1, 0
- nitrate reduction I (denitrification): 1, 0
- 4-aminophenol degradation: 1, 0
- L-lysine biosynthesis I: 1, 0
- nitrogen fixation I (ferredoxin): 1, 0
- assimilatory sulfate reduction II: 1, 0
- L-methionine biosynthesis IV (archaea): 1, 0
- mevalonate pathway II (archaea): 1, 0
- 1,3-propanediol biosynthesis (engineered): 1, 0

Biomass reaction Biomass Reaction: 0.4 Protein biosynthesis + 0.15 RNA transcription + 0.05 DNA replication + 0.05 Lipid + 0.2 Cell Wall polymer + 0.2 Cofactor Pool + 20 H2O + 20 ATP => Biomass + 20 ADP + 20 Phosphate